One subsystem of MEint3163Balanced (celawson87/reverseEcology), a genome-scale metabolic model of an organism or community that the file does not name: 8 reactions and 6 genes.

1. GMP:pyrophosphate phosphoribosyltransferase, EC 2.4.2.7, 2.4.2.8, 2.4.2.22
   PPi + GMP -> Guanine + PRPP  (cytoplasm)
   Genes: kb|g.236116.CDS.1498

2. ATP:AMP phosphotransferase, EC 2.7.4.11, 2.7.4.3
   ATP + dAMP <-> ADP + dADP  (cytoplasm)
   Genes: kb|g.236116.CDS.1701

3. IMP:NAD+ oxidoreductase, EC 1.1.1.205
   NAD + H2O + IMP <-> H+ + NADH + XMP  (cytoplasm)
   Genes: kb|g.236116.CDS.1792 or kb|g.236116.CDS.1281

4. XMP:pyrophosphate phosphoribosyltransferase, EC 2.4.2.22, 2.4.2.8
   PPi + XMP -> PRPP + XAN  (cytoplasm)
   Genes: kb|g.236116.CDS.1498

5. Adenine aminohydrolase, EC 3.5.4.2
   H+ + H2O + Adenine -> NH3 + HYXN  (cytoplasm)
   Genes: kb|g.236116.CDS.619

6. ATP:AMP phosphotransferase, EC 2.7.4.3
   ATP + AMP <-> 2 ADP  (cytoplasm)
   Genes: kb|g.236116.CDS.1701

7. dGTP triphosphohydrolase, EC 3.1.5.1
   H2O + dGTP <-> H+ + Triphosphate + Deoxyguanosine  (cytoplasm)
   Genes: kb|g.236116.CDS.1254

8. adenylate kinase (Inorganic triphosphate), EC 2.7.4.3
   H+ + AMP + Triphosphate <-> PPi + ADP  (cytoplasm)
   Genes: kb|g.236116.CDS.1701

Subsystem: Purine conversions